One subsystem of AGORA2 Ruminococcaceae nov ERR2230059, a genome-scale metabolic model of Ruminococcaceae nov ERR2230059, version 2.01: 5 reactions and 4 genes.

- Acetyl-CoA + L-glutamate → N-acetyl-L-glutamate(2-) + CoA + H+ in the cytosol. N-acetylglutamate synthase (EC 2.3.1.1), encoded by ERR2230059.contigs.RAST.CDS.1800. MetaNetX MNXR30582.
- 2-acetamido-5-oxopentanoate + NADP+ + phosphate ⇌ N-acetyl-L-gamma-glutamyl phosphate(3-) + H+ + NADPH in the cytosol. N-acetyl-g-glutamyl-phosphate reductase (EC 1.2.1.38), encoded by ERR2230059.contigs.RAST.CDS.1802. MetaNetX MNXR571.
- L-Glutamate 5-semialdehyde → 1-Pyrroline-5-carboxylate + H2O + H+ in the cytosol. L-Glutamate 5-Semialdehyde Dehydratase (Spontaneous), no gene assigned. Rhea 28237; KEGG R03314; MetaNetX MNXR99897.
- Carbamoyl phosphate + Ornithine ⇌ L-citrulline + H+ + phosphate in the cytosol. ornithine carbamoyltransferase (EC 2.1.3.3), encoded by ERR2230059.contigs.RAST.CDS.1796. MetaNetX MNXR51003.
- S-Adenosylmethioninamine + Putrescine → 5-Methylthioadenosine + H+ + Spermidine in the cytosol. Spermidine Synthase (EC 2.5.1.16), encoded by ERR2230059.contigs.RAST.CDS.2518. KEGG R01920; MetaNetX MNXR95860.

Subsystem: Urea cycle